Pathway: Metabolic pathways - Chryseobacterium salivictor (part 3 of 6)
KEGG pathway csal01100
Organism: Chryseobacterium salivictor (Prokaryotes > Bacteria > Bacteroidota > Chryseobacterium)
Derived from the reference map by orthology, which does not show that the pathway is active here.
Only part of this genome's gene assignments is listed here.

KDO2-lipid A biosynthesis, Raetz pathway, LpxL-LpxM type (module M00060, partly present)
8) 3-Deoxy-D-manno-octulosonyl-lipid IV(A) <=> KDO2-lipid IVA. 3-Deoxy-D-manno-octulosonyl-lipid IV(A) + CMP-3-deoxy-D-manno-octulosonate <=> KDO2-lipid IVA + CMP (R05074, EC 2.4.99.13). Catalysed by 3-deoxy-D-manno-octulosonic-acid transferase: kdtA.
9) KDO2-lipid IVA <=> Lauroyl-KDO2-lipid IV(A). Dodecanoyl-[acyl-carrier protein] + KDO2-lipid IVA <=> Lauroyl-KDO2-lipid IV(A) + Acyl-carrier protein (R05146, EC 2.3.1.241). Catalysed by Kdo2-lipid IVA lauroyltransferase/acyltransferase: lpxL (NBC122_02678).
10) Lauroyl-KDO2-lipid IV(A) <=> KDO2-lipid A. Reaction R05075.

Lysine biosynthesis, succinyl-DAP pathway, aspartate => lysine (module M00016, partly present)
1) L-Aspartate <=> 4-Phospho-L-aspartate. ATP + L-Aspartate <=> ADP + 4-Phospho-L-aspartate (R00480, EC 2.7.2.4). Catalysed by aspartate kinase: thrA_1 (NBC122_00306); bifunctional aspartokinase / homoserine dehydrogenase 1: thrA_2 (NBC122_00488).
2) 4-Phospho-L-aspartate <=> L-Aspartate 4-semialdehyde. L-Aspartate 4-semialdehyde + Orthophosphate + NADP+ <=> 4-Phospho-L-aspartate + NADPH + H+ (R02291, EC 1.2.1.11). Catalysed by aspartate-semialdehyde dehydrogenase: asd (NBC122_01122).
3) L-Aspartate 4-semialdehyde <=> (2S,4S)-4-Hydroxy-2,3,4,5-tetrahydrodipicolinate. L-Aspartate 4-semialdehyde + Pyruvate <=> (2S,4S)-4-Hydroxy-2,3,4,5-tetrahydrodipicolinate + H2O (R10147, EC 4.3.3.7). Catalysed by 4-hydroxy-tetrahydrodipicolinate synthase: dapA (NBC122_00219).
4) (2S,4S)-4-Hydroxy-2,3,4,5-tetrahydrodipicolinate <=> 2,3,4,5-Tetrahydrodipicolinate. 2,3,4,5-Tetrahydrodipicolinate + NAD+ + H2O <=> (2S,4S)-4-Hydroxy-2,3,4,5-tetrahydrodipicolinate + NADH + H+ (R04198, EC 1.17.1.8). Catalysed by 4-hydroxy-tetrahydrodipicolinate reductase: dapB (NBC122_02845). Alternatively: 2,3,4,5-Tetrahydrodipicolinate + NADP+ + H2O <=> (2S,4S)-4-Hydroxy-2,3,4,5-tetrahydrodipicolinate + NADPH + H+ (R04199, EC 1.17.1.8). Catalysed by 4-hydroxy-tetrahydrodipicolinate reductase: dapB.
5) 2,3,4,5-Tetrahydrodipicolinate <=> N-Succinyl-2-L-amino-6-oxoheptanedioate. Succinyl-CoA + 2,3,4,5-Tetrahydrodipicolinate + H2O <=> CoA + N-Succinyl-2-L-amino-6-oxoheptanedioate (R04365, EC 2.3.1.117). Catalysed by 2,3,4,5-tetrahydropyridine-2,6-dicarboxylate N-succinyltransferase: dapD (NBC122_02629).
6) N-Succinyl-2-L-amino-6-oxoheptanedioate <=> N-Succinyl-LL-2,6-diaminoheptanedioate. N-Succinyl-LL-2,6-diaminoheptanedioate + 2-Oxoglutarate <=> N-Succinyl-2-L-amino-6-oxoheptanedioate + L-Glutamate (R04475, EC 2.6.1.17). Catalysed by acetylornithine/N-succinyldiaminopimelate aminotransferase: argD_1 (NBC122_00018), argD_2 (NBC122_01766).
7) N-Succinyl-LL-2,6-diaminoheptanedioate <=> LL-2,6-Diaminoheptanedioate. Reaction R02734.
8) LL-2,6-Diaminoheptanedioate <=> meso-2,6-Diaminoheptanedioate (R02735, EC 5.1.1.7). Catalysed by diaminopimelate epimerase: dapF (NBC122_01915).
9) meso-2,6-Diaminoheptanedioate <=> L-Lysine. meso-2,6-Diaminoheptanedioate <=> L-Lysine + CO2 (R00451, EC 4.1.1.20). Catalysed by diaminopimelate decarboxylase: lysA (NBC122_01056).

Heme biosynthesis, plants and bacteria, glutamate => heme (module M00121, partly present)
1) L-Glutamate <=> L-Glutamyl-tRNA(Glu). tRNA(Glu) + L-Glutamate + ATP <=> L-Glutamyl-tRNA(Glu) + Diphosphate + AMP (R05578, EC 6.1.1.17, 6.1.1.24). Catalysed by glutamyl-tRNA synthetase: gltX (NBC122_01360).
2) L-Glutamyl-tRNA(Glu) <=> (S)-4-Amino-5-oxopentanoate. L-Glutamyl-tRNA(Glu) + NADPH + H+ <=> (S)-4-Amino-5-oxopentanoate + tRNA(Glu) + NADP+ (R04109, EC 1.2.1.70). Catalysed by glutamyl-tRNA reductase: hemA (NBC122_00840).
3) (S)-4-Amino-5-oxopentanoate <=> 5-Aminolevulinate. 5-Aminolevulinate <=> (S)-4-Amino-5-oxopentanoate (R02272, EC 5.4.3.8). Catalysed by glutamate-1-semialdehyde 2,1-aminomutase: hemL (NBC122_01426).
4) 5-Aminolevulinate <=> Porphobilinogen. 2 5-Aminolevulinate <=> Porphobilinogen + 2 H2O (R00036, EC 4.2.1.24). Catalysed by porphobilinogen synthase: hemB (NBC122_00273).
5) Porphobilinogen <=> Hydroxymethylbilane. 4 Porphobilinogen + H2O <=> Hydroxymethylbilane + 4 Ammonia (R00084, EC 2.5.1.61). Catalysed by hydroxymethylbilane synthase: hemC (NBC122_00841).
6) Hydroxymethylbilane <=> Uroporphyrinogen III. Hydroxymethylbilane <=> Uroporphyrinogen III + H2O (R03165, EC 4.2.1.75). Catalysed by uroporphyrinogen-III synthase: NBC122_00794, NBC122_00842.
7) Uroporphyrinogen III <=> Coproporphyrinogen III. Uroporphyrinogen III <=> Coproporphyrinogen III + 4 CO2 (R03197, EC 4.1.1.37). Catalysed by uroporphyrinogen decarboxylase: hemE (NBC122_00843).
8) Coproporphyrinogen III <=> Protoporphyrinogen IX. Coproporphyrinogen III + 2 S-Adenosyl-L-methionine <=> Protoporphyrinogen IX + 2 CO2 + 2 L-Methionine + 2 5'-Deoxyadenosine (R06895, EC 1.3.98.3). Catalysed by oxygen-independent coproporphyrinogen III oxidase: hemN_1 (NBC122_00160).
9) Protoporphyrinogen IX <=> Protoporphyrin. Reaction R03222 or R09489 or R12605.
10) Protoporphyrin <=> Heme. Protoporphyrin + Fe2+ <=> Heme + 2 H+ (R00310, EC 4.98.1.1). Catalysed by protoporphyrin/coproporphyrin ferrochelatase: hemH (NBC122_01500).

Reductive citrate cycle (Arnon-Buchanan cycle) (module M00173, partly present)
1) Acetyl-CoA <=> Pyruvate. Reaction R01196 or R10866.
2) Pyruvate <=> Phosphoenolpyruvate. ATP + Pyruvate + H2O <=> AMP + Phosphoenolpyruvate + Orthophosphate (R00199, EC 2.7.9.2). Catalysed by pyruvate, water dikinase: ppsA (NBC122_01411).
3) Phosphoenolpyruvate <=> Oxaloacetate. Orthophosphate + Oxaloacetate <=> H2O + Phosphoenolpyruvate + CO2 (R00345, EC 4.1.1.31). Catalysed by phosphoenolpyruvate carboxylase: ppc (NBC122_01907).
4) Oxaloacetate <=> (S)-Malate. Reaction R00342 (mdh), as in step 7 of module M00011.
5) (S)-Malate <=> Fumarate. Reaction R01082 (fumA, fumC), as in step 6 of module M00011.
6) Fumarate <=> Succinate. Reaction R02164 (frdA, frdB), as in step 5 of module M00011.
7) Succinate <=> Succinyl-CoA. Reaction R00405 (sucD, sucC), as in step 4 of module M00011.
8) Succinyl-CoA <=> 2-Oxoglutarate. Reaction R01197.
9) 2-Oxoglutarate <=> Isocitrate. Reaction R00267 (icd), as in step 3 of module M00010.
10) Isocitrate <=> cis-Aconitate. Reaction R01900 (acn, citB), as in step 2 of module M00010.
11) cis-Aconitate <=> Citrate. Reaction R01325 (acn, citB), as in step 2 of module M00010.
12) Citrate <=> (3S)-Citryl-CoA. Reaction R01322.
13) (3S)-Citryl-CoA <=> Oxaloacetate + Acetyl-CoA. Reaction R00354.

Riboflavin biosynthesis, plants and bacteria, GTP => riboflavin/FMN/FAD (module M00125, partly present)
1) GTP <=> 2,5-Diamino-6-(5-phospho-D-ribosylamino)pyrimidin-4(3H)-one. GTP + 4 H2O <=> Formate + 2,5-Diamino-6-(5-phospho-D-ribosylamino)pyrimidin-4(3H)-one + 2 Orthophosphate (R00425, EC 3.5.4.25). Catalysed by GTP cyclohydrolase II: ribA (NBC122_00666); 3,4-dihydroxy 2-butanone 4-phosphate synthase / GTP cyclohydrolase II: ribBA (NBC122_01497).
2) 2,5-Diamino-6-(5-phospho-D-ribosylamino)pyrimidin-4(3H)-one <=> 5-Amino-6-(5'-phosphoribosylamino)uracil. 2,5-Diamino-6-(5-phospho-D-ribosylamino)pyrimidin-4(3H)-one + H2O <=> 5-Amino-6-(5'-phosphoribosylamino)uracil + Ammonia (R03459, EC 3.5.4.26). Catalysed by diaminohydroxyphosphoribosylaminopyrimidine deaminase / 5-amino-6-(5-phosphoribosylamino)uracil reductase: ribD (NBC122_00105).
3) 5-Amino-6-(5'-phosphoribosylamino)uracil <=> 5-Amino-6-(5'-phospho-D-ribitylamino)uracil. 5-Amino-6-(5'-phospho-D-ribitylamino)uracil + NADP+ <=> 5-Amino-6-(5'-phosphoribosylamino)uracil + NADPH + H+ (R03458, EC 1.1.1.193). Catalysed by diaminohydroxyphosphoribosylaminopyrimidine deaminase / 5-amino-6-(5-phosphoribosylamino)uracil reductase: ribD.
4) 5-Amino-6-(5'-phospho-D-ribitylamino)uracil <=> 5-Amino-6-(1-D-ribitylamino)uracil. Reaction R07280.
5) New starting compound: D-Ribulose 5-phosphate <=> L-3,4-Dihydroxybutan-2-one 4-phosphate. D-Ribulose 5-phosphate <=> L-3,4-Dihydroxybutan-2-one 4-phosphate + Formate (R07281, EC 4.1.99.12). Catalysed by 3,4-dihydroxy 2-butanone 4-phosphate synthase / GTP cyclohydrolase II: ribBA.
6) 5-Amino-6-(1-D-ribitylamino)uracil + L-3,4-Dihydroxybutan-2-one 4-phosphate <=> 6,7-Dimethyl-8-(D-ribityl)lumazine. 5-Amino-6-(1-D-ribitylamino)uracil + L-3,4-Dihydroxybutan-2-one 4-phosphate <=> 6,7-Dimethyl-8-(D-ribityl)lumazine + 2 H2O + Orthophosphate (R04457, EC 2.5.1.78). Catalysed by 6,7-dimethyl-8-ribityllumazine synthase: ribH (NBC122_01083).
7) 6,7-Dimethyl-8-(D-ribityl)lumazine <=> Riboflavin. 2 6,7-Dimethyl-8-(D-ribityl)lumazine <=> Riboflavin + 5-Amino-6-(1-D-ribitylamino)uracil (R00066, EC 2.5.1.9). Catalysed by riboflavin synthase: ribE (NBC122_01342).
8) Riboflavin <=> FMN. ATP + Riboflavin <=> ADP + FMN (R00549, EC 2.7.1.26). Catalysed by riboflavin kinase / FMN adenylyltransferase: ribF (NBC122_02397).
9) FMN <=> FAD. ATP + FMN <=> Diphosphate + FAD (R00161, EC 2.7.7.2). Catalysed by riboflavin kinase / FMN adenylyltransferase: ribF.

Menaquinone biosynthesis, chorismate (+ polyprenyl-PP) => menaquinol (module M00116, partly present)
1) Chorismate <=> Isochorismate (R01717, EC 5.4.4.2). Catalysed by isochorismate synthase: entC (NBC122_00225).
2) Isochorismate <=> 2-Succinyl-5-enolpyruvyl-6-hydroxy-3-cyclohexene-1-carboxylate. Isochorismate + 2-Oxoglutarate <=> 2-Succinyl-5-enolpyruvyl-6-hydroxy-3-cyclohexene-1-carboxylate + CO2 (R08165, EC 2.2.1.9). Catalysed by 2-succinyl-5-enolpyruvyl-6-hydroxy-3-cyclohexene-1-carboxylate synthase: menD (NBC122_00814).
3) 2-Succinyl-5-enolpyruvyl-6-hydroxy-3-cyclohexene-1-carboxylate <=> (1R,6R)-6-Hydroxy-2-succinylcyclohexa-2,4-diene-1-carboxylate. Reaction R08166.
4) (1R,6R)-6-Hydroxy-2-succinylcyclohexa-2,4-diene-1-carboxylate <=> 2-Succinylbenzoate. 2-Succinylbenzoate + H2O <=> (1R,6R)-6-Hydroxy-2-succinylcyclohexa-2,4-diene-1-carboxylate (R04031, EC 4.2.1.113). Catalysed by o-succinylbenzoate synthase: NBC122_00308.
5) 2-Succinylbenzoate <=> 2-Succinylbenzoyl-CoA. ATP + 2-Succinylbenzoate + CoA <=> AMP + Diphosphate + 2-Succinylbenzoyl-CoA (R04030, EC 6.2.1.26). Catalysed by o-succinylbenzoate---CoA ligase: menE (NBC122_01152).
6) 2-Succinylbenzoyl-CoA <=> 1,4-Dihydroxy-2-naphthoyl-CoA. 2-Succinylbenzoyl-CoA <=> 1,4-Dihydroxy-2-naphthoyl-CoA + H2O (R07263, EC 4.1.3.36). Catalysed by naphthoate synthase: menB (NBC122_02502).
7) 1,4-Dihydroxy-2-naphthoyl-CoA <=> 1,4-Dihydroxy-2-naphthoate. 1,4-Dihydroxy-2-naphthoyl-CoA + H2O <=> 1,4-Dihydroxy-2-naphthoate + CoA (R07262, EC 3.1.2.28). Catalysed by 1,4-dihydroxy-2-naphthoyl-CoA hydrolase: NBC122_00226.
8) 1,4-Dihydroxy-2-naphthoate + all-trans-Polyprenyl diphosphate <=> Demethylmenaquinol. all-trans-Polyprenyl diphosphate + 1,4-Dihydroxy-2-naphthoate <=> Demethylmenaquinol + Diphosphate + CO2 (R10757, EC 2.5.1.74). Catalysed by 1,4-dihydroxy-2-naphthoate polyprenyltransferase: menA (NBC122_02501).
9) Demethylmenaquinol <=> Menaquinol. Demethylmenaquinol + S-Adenosyl-L-methionine <=> Menaquinol + S-Adenosyl-L-homocysteine (R09736, EC 2.1.1.163). Catalysed by demethylmenaquinone methyltransferase / 2-methoxy-6-polyprenyl-1,4-benzoquinol methylase: ubiE (NBC122_01651).

Pimeloyl-ACP biosynthesis, BioC-BioH pathway, malonyl-ACP => pimeloyl-ACP (module M00572, partly present)
1) Malonyl-[acyl-carrier protein] <=> Malonyl-[acp] methyl ester. Reaction R09543.
2) Malonyl-[acp] methyl ester <=> 3-Ketoglutaryl-[acp] methyl ester. Malonyl-[acp] methyl ester + Malonyl-[acyl-carrier protein] <=> 3-Ketoglutaryl-[acp] methyl ester + CO2 + Acyl-carrier protein (R10115, EC 2.3.1.179, 2.3.1.41). Catalysed by 3-oxoacyl-[acyl-carrier-protein] synthase I: fabB; 3-oxoacyl-[acyl-carrier-protein] synthase II: fabF.
3) 3-Ketoglutaryl-[acp] methyl ester <=> 3-Hydroxyglutaryl-[acp] methyl ester. 3-Ketoglutaryl-[acp] methyl ester + NADPH + H+ <=> 3-Hydroxyglutaryl-[acp] methyl ester + NADP+ (R10116, EC 1.1.1.100). Catalysed by 3-oxoacyl-[acyl-carrier protein] reductase: fabG_1.
4) 3-Hydroxyglutaryl-[acp] methyl ester <=> Enoylglutaryl-[acp] methyl ester. 3-Hydroxyglutaryl-[acp] methyl ester <=> Enoylglutaryl-[acp] methyl ester + H2O (R10117, EC 4.2.1.59). Catalysed by 3-hydroxyacyl-[acyl-carrier-protein] dehydratase: fabZ.
5) Enoylglutaryl-[acp] methyl ester <=> Glutaryl-[acp] methyl ester. Enoylglutaryl-[acp] methyl ester + NADPH + H+ <=> Glutaryl-[acp] methyl ester + NADP+ (R10118, EC 1.3.1.10). Catalysed by enoyl-[acyl-carrier protein] reductase I: fabI.
6) Glutaryl-[acp] methyl ester <=> 3-Ketopimeloyl-[acp] methyl ester. Glutaryl-[acp] methyl ester + Malonyl-[acyl-carrier protein] <=> 3-Ketopimeloyl-[acp] methyl ester + CO2 + Acyl-carrier protein (R10119, EC 2.3.1.179, 2.3.1.41). Catalysed by 3-oxoacyl-[acyl-carrier-protein] synthase I: fabB; 3-oxoacyl-[acyl-carrier-protein] synthase II: fabF.
7) 3-Ketopimeloyl-[acp] methyl ester <=> 3-Hydroxypimeloyl-[acp] methyl ester. 3-Ketopimeloyl-[acp] methyl ester + NADPH + H+ <=> 3-Hydroxypimeloyl-[acp] methyl ester + NADP+ (R10120, EC 1.1.1.100). Catalysed by 3-oxoacyl-[acyl-carrier protein] reductase: fabG_1.
8) 3-Hydroxypimeloyl-[acp] methyl ester <=> Enoylpimeloyl-[acp] methyl ester. 3-Hydroxypimeloyl-[acp] methyl ester <=> Enoylpimeloyl-[acp] methyl ester + H2O (R10121, EC 4.2.1.59). Catalysed by 3-hydroxyacyl-[acyl-carrier-protein] dehydratase: fabZ.
9) Enoylpimeloyl-[acp] methyl ester <=> Pimeloyl-[acyl-carrier protein] methyl ester. Enoylpimeloyl-[acp] methyl ester + NADPH + H+ <=> Pimeloyl-[acyl-carrier protein] methyl ester + NADP+ (R10122, EC 1.3.1.10). Catalysed by enoyl-[acyl-carrier protein] reductase I: fabI.
10) Pimeloyl-[acyl-carrier protein] methyl ester <=> Pimeloyl-[acyl-carrier protein]. Reaction R09725.

Phenylacetate degradation, phenylaxetate => acetyl-CoA/succinyl-CoA (module M00878, partly present)
1) Phenylacetic acid <=> Phenylacetyl-CoA. Reaction R02539.
2) Phenylacetyl-CoA <=> 2-(1,2-Epoxy-1,2-dihydrophenyl)acetyl-CoA. Phenylacetyl-CoA + Oxygen + NADPH + H+ <=> 2-(1,2-Epoxy-1,2-dihydrophenyl)acetyl-CoA + H2O + NADP+ (R09838, EC 1.14.13.149). Catalysed by ring-1,2-phenylacetyl-CoA epoxidase subunit PaaA: paaA (NBC122_01177); ring-1,2-phenylacetyl-CoA epoxidase subunit PaaB: paaB (NBC122_01282); ring-1,2-phenylacetyl-CoA epoxidase subunit PaaC: paaC (NBC122_01283); ring-1,2-phenylacetyl-CoA epoxidase subunit PaaD: paaD (NBC122_01284); ring-1,2-phenylacetyl-CoA epoxidase subunit PaaE: paaE_1 (NBC122_01179), paaE_2 (NBC122_02226).
3) 2-(1,2-Epoxy-1,2-dihydrophenyl)acetyl-CoA <=> 2-Oxepin-2(3H)-ylideneacetyl-CoA (R09837, EC 5.3.3.18). Catalysed by 2-(1,2-epoxy-1,2-dihydrophenyl)acetyl-CoA isomerase: paaG (NBC122_01285).
4) 2-Oxepin-2(3H)-ylideneacetyl-CoA <=> 3-Oxo-5,6-dehydrosuberyl-CoA semialdehyde. 2-Oxepin-2(3H)-ylideneacetyl-CoA + H2O <=> 3-Oxo-5,6-dehydrosuberyl-CoA semialdehyde (R09836, EC 3.3.2.12). Catalysed by oxepin-CoA hydrolase / 3-oxo-5,6-dehydrosuberyl-CoA semialdehyde dehydrogenase: paaZ (NBC122_01231).
5) 3-Oxo-5,6-dehydrosuberyl-CoA semialdehyde <=> 3-Oxo-5,6-dehydrosuberyl-CoA. 3-Oxo-5,6-dehydrosuberyl-CoA semialdehyde + NADP+ + H2O <=> 3-Oxo-5,6-dehydrosuberyl-CoA + NADPH + H+ (R09820, EC 1.2.1.91). Catalysed by oxepin-CoA hydrolase / 3-oxo-5,6-dehydrosuberyl-CoA semialdehyde dehydrogenase: paaZ.
6) 3-Oxo-5,6-dehydrosuberyl-CoA <=> 5-Carboxy-2-pentenoyl-CoA. 3-Oxo-5,6-dehydrosuberyl-CoA + CoA <=> 5-Carboxy-2-pentenoyl-CoA + Acetyl-CoA (R09839, EC 2.3.1.223). Catalysed by 2-(1,2-epoxy-1,2-dihydrophenyl)acetyl-CoA isomerase: paaG.
7) 5-Carboxy-2-pentenoyl-CoA <=> (3S)-3-Hydroxyadipyl-CoA. Reaction R06942.
8) (3S)-3-Hydroxyadipyl-CoA <=> 3-Oxoadipyl-CoA. (3S)-3-Hydroxyadipyl-CoA + NAD+ <=> 3-Oxoadipyl-CoA + NADH + H+ (R06941, EC 1.1.1.157). Catalysed by 3-hydroxybutyryl-CoA dehydrogenase: paaH (NBC122_01286), hbd (NBC122_02178).
9) 3-Oxoadipyl-CoA <=> Succinyl-CoA. Succinyl-CoA + Acetyl-CoA <=> CoA + 3-Oxoadipyl-CoA (R00829, EC 2.3.1.16). Catalysed by acetyl-CoA acyltransferase: fadA (NBC122_02218).

Methionine biosynthesis, aspartate => homoserine => methionine (module M00017, partly present)
1) L-Aspartate <=> 4-Phospho-L-aspartate. Reaction R00480 (thrA_1, thrA_2), as in step 1 of module M00016.
2) 4-Phospho-L-aspartate <=> L-Aspartate 4-semialdehyde. Reaction R02291 (asd), as in step 2 of module M00016.
3) L-Aspartate 4-semialdehyde <=> L-Homoserine. L-Homoserine + NAD+ <=> L-Aspartate 4-semialdehyde + NADH + H+ (R01773, EC 1.1.1.3). Catalysed by bifunctional aspartokinase / homoserine dehydrogenase 1: thrA_2. Alternatively: L-Homoserine + NADP+ <=> L-Aspartate 4-semialdehyde + NADPH + H+ (R01775, EC 1.1.1.3). Catalysed by bifunctional aspartokinase / homoserine dehydrogenase 1: thrA_2.
4) L-Homoserine <=> O-Succinyl-L-homoserine. Succinyl-CoA + L-Homoserine <=> CoA + O-Succinyl-L-homoserine (R01777, EC 2.3.1.46). Catalysed by homoserine O-acetyltransferase/O-succinyltransferase: metX (NBC122_00489).
5) O-Succinyl-L-homoserine <=> L-Cystathionine. Reaction R03260.
6) From the product of step 3: L-Homoserine <=> O-Phospho-L-homoserine. Reaction R01771.
7) O-Phospho-L-homoserine <=> L-Cystathionine. Reaction R13363.
8) L-Cystathionine <=> L-Homocysteine. Reaction R01286.
9) L-Homocysteine <=> L-Methionine. 5-Methyltetrahydrofolate + L-Homocysteine <=> Tetrahydrofolate + L-Methionine (R00946, EC 2.1.1.13). Catalysed by 5-methyltetrahydrofolate--homocysteine methyltransferase: metH_1 (NBC122_00486), metH_2 (NBC122_00487).

Arginine biosynthesis, glutamate => acetylcitrulline => arginine (module M00845, partly present)
1) L-Glutamate <=> N-Acetyl-L-glutamate. Reaction R00259.
2) N-Acetyl-L-glutamate <=> N-Acetyl-L-glutamate 5-phosphate. ATP + N-Acetyl-L-glutamate <=> ADP + N-Acetyl-L-glutamate 5-phosphate (R02649, EC 2.7.2.8). Catalysed by acetylglutamate kinase: argB (NBC122_00016).
3) N-Acetyl-L-glutamate 5-phosphate <=> N-Acetyl-L-glutamate 5-semialdehyde. N-Acetyl-L-glutamate 5-semialdehyde + Orthophosphate + NADP+ <=> N-Acetyl-L-glutamate 5-phosphate + NADPH + H+ (R03443, EC 1.2.1.38). Catalysed by N-acetyl-gamma-glutamyl-phosphate reductase: argC (NBC122_00019).
4) N-Acetyl-L-glutamate 5-semialdehyde <=> N-Acetylornithine. N-Acetylornithine + 2-Oxoglutarate <=> N-Acetyl-L-glutamate 5-semialdehyde + L-Glutamate (R02283, EC 2.6.1.11). Catalysed by acetylornithine/N-succinyldiaminopimelate aminotransferase: argD_1, argD_2.
5) N-Acetylornithine + Carbamoyl phosphate <=> N-Acetyl-L-citrulline. Reaction R07245.
6) N-Acetyl-L-citrulline <=> L-Citrulline. N-Acetyl-L-citrulline + H2O <=> Acetate + L-Citrulline (R09107, EC 3.5.1.16). Catalysed by acetylornithine deacetylase: dapE_1 (NBC122_00015).
7) L-Citrulline + L-Aspartate <=> N-(L-Arginino)succinate. ATP + L-Citrulline + L-Aspartate <=> AMP + Diphosphate + N-(L-Arginino)succinate (R01954, EC 6.3.4.5). Catalysed by argininosuccinate synthase: argG (NBC122_00020).
8) N-(L-Arginino)succinate <=> L-Arginine + Fumarate. N-(L-Arginino)succinate <=> Fumarate + L-Arginine (R01086, EC 4.3.2.1). Catalysed by argininosuccinate lyase: argH (NBC122_00014).

PreQ1 biosynthesis, GTP => 7-Aminomethyl-7-deazaguanine (module M00988, partly present)
1) GTP <=> Formamidopyrimidine nucleoside triphosphate. Reaction R00428 (folE), as in step 1 of module M00126.
2) Formamidopyrimidine nucleoside triphosphate <=> 2,5-Diaminopyrimidine nucleoside triphosphate. Reaction R05046 (folE), as in step 2 of module M00126.
3) 2,5-Diaminopyrimidine nucleoside triphosphate <=> 2,5-Diamino-6-(5'-triphosphoryl-3',4'-trihydroxy-2'-oxopentyl)-amino-4-oxopyrimidine. Reaction R05048 (folE), as in step 3 of module M00126.
4) 2,5-Diamino-6-(5'-triphosphoryl-3',4'-trihydroxy-2'-oxopentyl)-amino-4-oxopyrimidine <=> 7,8-Dihydroneopterin 3'-triphosphate. Reaction R04639 (folE), as in step 4 of module M00126.
5) 7,8-Dihydroneopterin 3'-triphosphate <=> 6-Carboxy-5,6,7,8-tetrahydropterin. 7,8-Dihydroneopterin 3'-triphosphate + H2O <=> 6-Carboxy-5,6,7,8-tetrahydropterin + Acetaldehyde + Triphosphate (R09959, EC 4.1.2.50). Catalysed by 6-pyruvoyltetrahydropterin/6-carboxytetrahydropterin synthase: NBC122_01739.
6) 6-Carboxy-5,6,7,8-tetrahydropterin <=> 7-Carboxy-7-carbaguanine. 6-Carboxy-5,6,7,8-tetrahydropterin <=> 7-Carboxy-7-carbaguanine + Ammonia (R10002, EC 4.3.99.3). Catalysed by 7-carboxy-7-deazaguanine synthase: queE (NBC122_00759).
7) 7-Carboxy-7-carbaguanine <=> 7-Cyano-7-carbaguanine. Reaction R09978.
8) 7-Cyano-7-carbaguanine <=> 7-Aminomethyl-7-carbaguanine. Reaction R07605.

Methylcitrate cycle (module M00982, partly present)
1) Oxaloacetate + Propanoyl-CoA <=> 2-Methylcitrate. Reaction R00931.
2) 2-Methylcitrate <=> 2-Methyl-trans-aconitate. Reaction R11263.
3) 2-Methyl-trans-aconitate <=> (Z)-But-2-ene-1,2,3-tricarboxylate. Reaction R11264.
4) (Z)-But-2-ene-1,2,3-tricarboxylate <=> (2S,3R)-3-Hydroxybutane-1,2,3-tricarboxylate. (2S,3R)-3-Hydroxybutane-1,2,3-tricarboxylate <=> (Z)-But-2-ene-1,2,3-tricarboxylate + H2O (R04425, EC 4.2.1.99). Catalysed by aconitate hydratase A / 2-methylisocitrate dehydratase: acn, citB.
5) (2S,3R)-3-Hydroxybutane-1,2,3-tricarboxylate <=> Succinate. (2S,3R)-3-Hydroxybutane-1,2,3-tricarboxylate <=> Pyruvate + Succinate (R00409, EC 4.1.3.30). Catalysed by isocitrate/methylisocitrate lyase: aceA.
6) Succinate <=> Fumarate. Reaction R02164 (frdA, frdB), as in step 5 of module M00011.
7) Fumarate <=> (S)-Malate. Reaction R01082 (fumA, fumC), as in step 6 of module M00011.
8) (S)-Malate <=> Oxaloacetate. Reaction R00342 (mdh), as in step 7 of module M00011. Alternatively: Reaction R00361 (mqo), as in step 7 of module M00011.

Shikimate pathway, phosphoenolpyruvate + erythrose-4P => chorismate (module M00022, partly present)
1) Phosphoenolpyruvate + D-Erythrose 4-phosphate <=> 2-Dehydro-3-deoxy-D-arabino-heptonate 7-phosphate. Reaction R01826.
2) 2-Dehydro-3-deoxy-D-arabino-heptonate 7-phosphate <=> 3-Dehydroquinate. 2-Dehydro-3-deoxy-D-arabino-heptonate 7-phosphate <=> 3-Dehydroquinate + Orthophosphate (R03083, EC 4.2.3.4). Catalysed by 3-dehydroquinate synthase: aroB (NBC122_02667).
3) 3-Dehydroquinate <=> 3-Dehydroshikimate. 3-Dehydroquinate <=> 3-Dehydroshikimate + H2O (R03084, EC 4.2.1.10). Catalysed by 3-dehydroquinate dehydratase II: aroQ (NBC122_00542).
4) 3-Dehydroshikimate <=> Shikimate. Reaction R02413.
5) Shikimate <=> Shikimate 3-phosphate. ATP + Shikimate <=> ADP + Shikimate 3-phosphate (R02412, EC 2.7.1.71). Catalysed by shikimate kinase: aroK (NBC122_00212).
6) Shikimate 3-phosphate <=> 5-O-(1-Carboxyvinyl)-3-phosphoshikimate. Phosphoenolpyruvate + Shikimate 3-phosphate <=> Orthophosphate + 5-O-(1-Carboxyvinyl)-3-phosphoshikimate (R03460, EC 2.5.1.19). Catalysed by 3-phosphoshikimate 1-carboxyvinyltransferase: aroA (NBC122_00483).
7) 5-O-(1-Carboxyvinyl)-3-phosphoshikimate <=> Chorismate. 5-O-(1-Carboxyvinyl)-3-phosphoshikimate <=> Chorismate + Orthophosphate (R01714, EC 4.2.3.5). Catalysed by chorismate synthase: aroC (NBC122_01490).

Pyrimidine deoxyribonucleotide biosynthesis, UDP => dTTP (module M00938, partly present)
1) UDP <=> dUDP. Reaction R02018 (nrdZ_1, nrdZ_2, nrdB), as in step 7 of module M00053.
2) dUDP <=> dUTP. Reaction R02331 (ndk), as in step 8 of module M00053.
3) dUTP <=> dUMP. dUTP + H2O <=> dUMP + Diphosphate (R02100, EC 3.6.1.23). Catalysed by dUTP diphosphatase: dut (NBC122_00659).
4) dUMP <=> dTMP. dUMP + 5,10-Methylenetetrahydrofolate <=> Dihydrofolate + dTMP (R02101, EC 2.1.1.45). Catalysed by thymidylate synthase: thyA (NBC122_00235).
5) dTMP <=> dTDP. Reaction R02094.
6) dTDP <=> dTTP. ATP + dTDP <=> ADP + dTTP (R02093, EC 2.7.4.6). Catalysed by nucleoside-diphosphate kinase: ndk.

Tyrosine degradation, tyrosine => homogentisate (module M00044, partly present)
1) L-Tyrosine <=> 3-(4-Hydroxyphenyl)pyruvate. L-Tyrosine + 2-Oxoglutarate <=> 3-(4-Hydroxyphenyl)pyruvate + L-Glutamate (R00734, EC 2.6.1.1, 2.6.1.9). Catalysed by aspartate aminotransferase: aspC (NBC122_01323), NBC122_02462, NBC122_02495; histidinol-phosphate aminotransferase: hisC2.
2) 3-(4-Hydroxyphenyl)pyruvate <=> Homogentisate. 3-(4-Hydroxyphenyl)pyruvate + Oxygen <=> Homogentisate + CO2 (R02521, EC 1.13.11.27). Catalysed by 4-hydroxyphenylpyruvate dioxygenase: hpd (NBC122_00400).
3) Homogentisate <=> 4-Maleylacetoacetate. Homogentisate + Oxygen <=> 4-Maleylacetoacetate (R02519, EC 1.13.11.5). Catalysed by homogentisate 1,2-dioxygenase: hmgA (NBC122_00397).
4) 4-Maleylacetoacetate <=> 4-Fumarylacetoacetate. Reaction R03181.
5) 4-Fumarylacetoacetate <=> Acetoacetate + Fumarate. Acetoacetate + Fumarate <=> 4-Fumarylacetoacetate + H2O (R01364, EC 3.7.1.2). Catalysed by fumarylacetoacetase: NBC122_00402.

Pantothenate biosynthesis, valine/L-aspartate => pantothenate (module M00119, partly present)
1) L-Valine <=> 3-Methyl-2-oxobutanoic acid. L-Valine + 2-Oxoglutarate <=> 3-Methyl-2-oxobutanoic acid + L-Glutamate (R01214, EC 2.6.1.42). Catalysed by branched-chain amino acid aminotransferase: ilvE (NBC122_02468).
2) 3-Methyl-2-oxobutanoic acid <=> 2-Dehydropantoate. 5,10-Methylenetetrahydrofolate + 3-Methyl-2-oxobutanoic acid + H2O <=> Tetrahydrofolate + 2-Dehydropantoate (R01226, EC 2.1.2.11). Catalysed by 3-methyl-2-oxobutanoate hydroxymethyltransferase: panB (NBC122_00733).
3) 2-Dehydropantoate <=> (R)-Pantoate. Reaction R02472.
4) New starting compound: L-Aspartate <=> beta-Alanine. L-Aspartate <=> beta-Alanine + CO2 (R00489, EC 4.1.1.11). Catalysed by aspartate 1-decarboxylase: panD (NBC122_01772).
5) (R)-Pantoate + beta-Alanine <=> Pantothenate. ATP + (R)-Pantoate + beta-Alanine <=> AMP + Diphosphate + Pantothenate (R02473, EC 6.3.2.1). Catalysed by pantoate--beta-alanine ligase: panC (NBC122_00330).

C5 isoprenoid biosynthesis, mevalonate pathway (module M00095, partly present)
1) Acetyl-CoA <=> Acetoacetyl-CoA. 2 Acetyl-CoA <=> CoA + Acetoacetyl-CoA (R00238, EC 2.3.1.16, 2.3.1.9). Catalysed by acetyl-CoA C-acetyltransferase: phaA (NBC122_02241); acetyl-CoA acyltransferase: fadA.
2) Acetoacetyl-CoA + Acetyl-CoA <=> (S)-3-Hydroxy-3-methylglutaryl-CoA. Reaction R01978.
3) (S)-3-Hydroxy-3-methylglutaryl-CoA <=> (R)-Mevalonate. Reaction R02082.
4) (R)-Mevalonate <=> (R)-5-Phosphomevalonate. ATP + (R)-Mevalonate <=> ADP + (R)-5-Phosphomevalonate (R02245, EC 2.7.1.36). Catalysed by mevalonate kinase: NBC122_02243.
5) (R)-5-Phosphomevalonate <=> (R)-5-Diphosphomevalonate. Reaction R03245.
6) (R)-5-Diphosphomevalonate <=> Isopentenyl diphosphate. ATP + (R)-5-Diphosphomevalonate <=> ADP + Orthophosphate + Isopentenyl diphosphate + CO2 (R01121, EC 4.1.1.33). Catalysed by diphosphomevalonate decarboxylase: NBC122_00291.
7) Isopentenyl diphosphate <=> Dimethylallyl diphosphate (R01123, EC 5.3.3.2). Catalysed by isopentenyl-diphosphate Delta-isomerase: idi (NBC122_00069).

Semi-phosphorylative Entner-Doudoroff pathway, gluconate => glycerate-3P (module M00308, partly present)
1) D-Gluconic acid <=> 2-Dehydro-3-deoxy-D-gluconate. Reaction R01538.
2) 2-Dehydro-3-deoxy-D-gluconate <=> 2-Dehydro-3-deoxy-6-phospho-D-gluconate. ATP + 2-Dehydro-3-deoxy-D-gluconate <=> ADP + 2-Dehydro-3-deoxy-6-phospho-D-gluconate (R01541, EC 2.7.1.45). Catalysed by 2-dehydro-3-deoxygluconokinase: kdgK_1 (NBC122_01615).
3) 2-Dehydro-3-deoxy-6-phospho-D-gluconate <=> D-Glyceraldehyde 3-phosphate + Pyruvate (R05605, EC 4.1.2.14). Catalysed by 2-dehydro-3-deoxyphosphogluconate aldolase / (4S)-4-hydroxy-2-oxoglutarate aldolase: kdgA (NBC122_01613).
4) D-Glyceraldehyde 3-phosphate <=> 3-Phospho-D-glyceroyl phosphate. Reaction R01061 (gapA), as in step 6 of module M00001.
5) 3-Phospho-D-glyceroyl phosphate <=> 3-Phospho-D-glycerate. Reaction R01512 (pgk), as in step 7 of module M00001.

UDP-MurNAc biosynthesis, Fru-6P => UDP-MurNAc (module M00995, partly present)
1) D-Fructose 6-phosphate <=> D-Glucosamine 6-phosphate. L-Glutamine + D-Fructose 6-phosphate <=> L-Glutamate + D-Glucosamine 6-phosphate (R00768, EC 2.6.1.16). Catalysed by glutamine---fructose-6-phosphate transaminase (isomerizing): glmS (NBC122_00327).
2) D-Glucosamine 6-phosphate <=> alpha-D-Glucosamine 1-phosphate. Reaction R02060.
3) alpha-D-Glucosamine 1-phosphate <=> N-Acetyl-alpha-D-glucosamine 1-phosphate. Reaction R05332.
4) N-Acetyl-alpha-D-glucosamine 1-phosphate <=> UDP-N-acetyl-alpha-D-glucosamine. Reaction R00416.
5) UDP-N-acetyl-alpha-D-glucosamine <=> UDP-N-acetyl-3-(1-carboxyvinyl)-D-glucosamine. Phosphoenolpyruvate + UDP-N-acetyl-alpha-D-glucosamine <=> UDP-N-acetyl-3-(1-carboxyvinyl)-D-glucosamine + Orthophosphate (R00660, EC 2.5.1.7). Catalysed by UDP-N-acetylglucosamine 1-carboxyvinyltransferase: murA (NBC122_01878).
6) UDP-N-acetyl-3-(1-carboxyvinyl)-D-glucosamine <=> UDP-N-acetylmuramate. UDP-N-acetylmuramate + NAD+ <=> UDP-N-acetyl-3-(1-carboxyvinyl)-D-glucosamine + NADH + H+ (R03191, EC 1.3.1.98). Catalysed by UDP-N-acetylmuramate dehydrogenase: murB (NBC122_01325). Alternatively: UDP-N-acetylmuramate + NADP+ <=> UDP-N-acetyl-3-(1-carboxyvinyl)-D-glucosamine + NADPH + H+ (R03192, EC 1.3.1.98). Catalysed by UDP-N-acetylmuramate dehydrogenase: murB.

UDP-ManNAc3NAcA biosynthesis, UDP-GlcNAc => UDP-ManNAc3NAcA (module M01035, partly present)
1) UDP-N-acetyl-alpha-D-glucosamine <=> UDP-N-acetyl-2-amino-2-deoxy-D-glucuronate. Reaction R00421 (wbpA), as in step 1 of module M01036.
2) UDP-N-acetyl-2-amino-2-deoxy-D-glucuronate <=> UDP-2-acetamido-2-deoxy-alpha-D-ribo-hex-3-uluronate. UDP-N-acetyl-2-amino-2-deoxy-D-glucuronate + NAD+ <=> UDP-2-acetamido-2-deoxy-alpha-D-ribo-hex-3-uluronate + NADH + H+ (R10140, EC 1.1.1.335). Catalysed by UDP-N-acetyl-2-amino-2-deoxyglucuronate dehydrogenase: iolW_1 (NBC122_00346).
